Path2Models BMID000000141306: Aminoacyl-tRNA biosynthesis
Organism: Mycoplasma hominis (strain ATCC 23114 / NBRC 14850 / NCTC 10111 / PG21)
26 reactions and 45 genes.
The model assigns no subsystems; reactions are grouped by the KEGG pathway of their KEGG reaction, so a group may be only a fragment of its pathway. Arrows are two-way because the pipeline did not curate directions.

1. 10-Formyltetrahydrofolate:L-methionyl-tRNA N-formyltransferase, EC 2.1.2.9
   (6S)-5,6,7,8-tetrahydrofolate + N-formylmethionyl-tRNA(fMet) <-> 10-formyltetrahydrofolate(2-) + Met-tRNA(Met)  (intracellular)
   Genes: MHO_4340

2. L-Methionine:tRNAMet ligase (AMP-forming), EC 6.1.1.10
   H(+) + diphosphate(3-) + AMP + Met-tRNA(Met) <-> ATP + L-methionine zwitterion + tRNA(Met)  (intracellular)
   Genes: MHO_1370 or MetaCyc_GBZD_144_MONOMER

3. L-Cysteine:tRNA(Cys) ligase (AMP-forming), EC 6.1.1.16
   H(+) + ATP + L-cysteine zwitterion + tRNA(Cys) <-> diphosphate(3-) + AMP + L-cysteinyl-tRNA(Cys)  (intracellular)
   Genes: MHO_0610 or MetaCyc_GBZD_63_MONOMER

4. L-Isoleucine:tRNA(Ile) ligase (AMP-forming), EC 6.1.1.5
   H(+) + diphosphate(3-) + AMP + L-isoleucyl-tRNA(Ile) <-> L-isoleucine zwitterion + ATP + tRNA(Ile)  (intracellular)
   Genes: MHO_3050 or MetaCyc_GBZD_333_MONOMER

5. L-Asparagine:tRNA(Asn) ligase (AMP-forming), EC 6.1.1.22
   H(+) + diphosphate(3-) + AMP + Asn-tRNA(Asn) <-> L-asparagine zwitterion + ATP + tRNA(Asn)  (intracellular)
   Genes: MHO_4490 or MetaCyc_GBZD_490_MONOMER

6. L-Aspartate:tRNAAsp ligase (AMP-forming), EC 6.1.1.-, 6.1.1.23
   ATP + L-aspartate(1-) + tRNA(Asn) <-> diphosphate(3-) + AMP + L-aspartyl-tRNA(Asn)  (intracellular)
   Genes: MetaCyc_GBZD_490_MONOMER

7. L-Aspartate:tRNA(Asp) ligase (AMP-forming), EC 6.1.1.12, 6.1.1.23
   ATP + L-aspartate(1-) + tRNA(Asp) <-> diphosphate(3-) + AMP + L-aspartyl-tRNA(Asn)  (intracellular)
   Genes: MHO_1880 or MetaCyc_GBZD_205_MONOMER

8. Asp-tRNA(Asn):L-glutamine amido-ligase (ADP-forming), EC 6.3.5.6
   H2O + ATP + L-glutamine zwitterion + L-aspartyl-tRNA(Asn) <-> 2 H(+) + ADP + L-glutamate + Asn-tRNA(Asn) + phosphate  (intracellular)
   Genes: MHO_0430 or MHO_0440 or MHO_0450 or MetaCyc_GBZD_45_MONOMER or MetaCyc_GBZD_46_MONOMER

9. L-glutamate:tRNA(Glu) ligase (AMP-forming), EC 6.1.1.17, 6.1.1.24
   ATP + L-glutamate + tRNA(Glu) <-> diphosphate(3-) + AMP + L-glutamyl-tRNA(Glu)  (intracellular)
   Genes: MHO_4390 or MetaCyc_GBZD_480_MONOMER

10. Glu-tRNA(Gln):L-glutamine amido-ligase(ADP-forming), EC 6.3.5.7
   H2O + ATP + L-glutamine zwitterion + L-glutamyl-tRNA(Glu) <-> 2 H(+) + ADP + L-glutamate + Gln-tRNA(Gln) + phosphate  (intracellular)
   Genes: MHO_0430 or MHO_0440 or MHO_0450 or MetaCyc_GBZD_45_MONOMER or MetaCyc_GBZD_46_MONOMER or MetaCyc_GBZD_47_MONOMER

11. L-Glutamine:tRNA(Gln) ligase (AMP-forming), EC 6.1.1.18
   H(+) + diphosphate(3-) + AMP + Gln-tRNA(Gln) <-> ATP + L-glutamine zwitterion + tRNA(Gln)  (intracellular)

12. L-Glutamate:tRNA(Gln) ligase (AMP-forming), EC 6.1.1.24
   H(+) + ATP + tRNA(Gln) + L-glutamate <-> diphosphate(3-) + AMP + L-glutamyl-tRNA(Glu)  (intracellular)
   Genes: MetaCyc_GBZD_480_MONOMER

13. L-Histidine:tRNA(His) ligase (AMP-forming), EC 6.1.1.21
   H(+) + diphosphate(3-) + AMP + L-histidyl-tRNA(His) <-> L-histidine zwitterion + ATP + tRNA(His)  (intracellular)
   Genes: MHO_1870 or MetaCyc_GBZD_204_MONOMER

14. L-Phenylalanine:tRNA(Ala) ligase (AMP-forming), EC 6.1.1.20
   H(+) + diphosphate(3-) + AMP + L-phenylalanyl-tRNA(Phe) <-> ATP + tRNA(Phe) + L-phenylalanine  (intracellular)
   Genes: MHO_1170 or MHO_1180

15. L-Arginine:tRNA(Arg) ligase (AMP-forming), EC 6.1.1.19
   2 H(+) + diphosphate(3-) + AMP + Arg-tRNA(Arg) <-> ATP + L-argininium(1+) + tRNA(Arg)  (intracellular)
   Genes: MHO_0600 or MetaCyc_GBZD_62_MONOMER

16. glycine:tRNA(Gly) ligase (AMP-forming), EC 6.1.1.14
   H(+) + diphosphate(3-) + AMP + glycyl-tRNA(Gly) <-> glycine + ATP + tRNA(Gly)  (intracellular)
   Genes: MHO_2170 or MetaCyc_GBZD_234_MONOMER

17. L-Serine:tRNA(Ser) ligase (AMP-forming), EC 6.1.1.11
   H(+) + diphosphate(3-) + AMP + L-seryl-tRNA(Ser) <-> ATP + L-serine + tRNA(Ser)  (intracellular)
   Genes: MHO_4190 or MetaCyc_GBZD_460_MONOMER

18. L-serine:tRNASec ligase (AMP-forming), EC 6.1.1.11
   H(+) + ATP + L-serine + tRNA(Sec) <-> diphosphate(3-) + AMP + L-seryl-tRNA(Sec)  (intracellular)
   Genes: MHO_4190 or MetaCyc_GBZD_460_MONOMER

19. L-Valine:tRNAVal ligase (AMP-forming), EC 6.1.1.9
   H(+) + diphosphate(3-) + AMP + L-valyl-tRNA(Val) <-> L-valine zwitterion + ATP + tRNA(Val)  (intracellular)
   Genes: MHO_0480 or MetaCyc_GBZD_50_MONOMER

20. L-Alanine:tRNA(Ala) ligase (AMP-forming), EC 6.1.1.7
   H(+) + diphosphate(3-) + AMP + Ala-tRNA(Ala) <-> ATP + L-alanine zwitterion + tRNA(Ala)  (intracellular)
   Genes: MHO_1310 or MetaCyc_GBZD_138_MONOMER

21. L-Lysine:tRNALys ligase (AMP-forming), EC 6.1.1.6
   H(+) + ATP + L-lysinium(1+) + MNXM95609 <-> diphosphate(3-) + AMP + L-lysyl-tRNA(Lys)  (intracellular)
   Genes: MHO_4040 or MetaCyc_GBZD_442_MONOMER

22. L-Leucine:tRNA(Leu) ligase (AMP-forming), EC 6.1.1.4
   H(+) + diphosphate(3-) + AMP + Leu-tRNA(Leu) <-> L-leucine zwitterion + ATP + tRNA(Leu)  (intracellular)
   Genes: MHO_3060 or MetaCyc_GBZD_334_MONOMER

23. L-Threonine:tRNA(Thr) ligase (AMP-forming), EC 6.1.1.3
   H(+) + diphosphate(3-) + AMP + L-threonyl-tRNA(Thr) <-> L-threonine zwitterion + ATP + tRNA(Thr)  (intracellular)
   Genes: MHO_1050 or MetaCyc_GBZD_112_MONOMER

24. L-Tryptophan -tRNA(Trp) ligase (AMP-forming), EC 6.1.1.2
   H(+) + diphosphate(3-) + AMP + L-tryptophyl-tRNA(Trp) <-> ATP + tRNA(Trp) + L-tryptophan zwitterion  (intracellular)
   Genes: MHO_1060 or MetaCyc_GBZD_113_MONOMER

25. L-Tyrosine:tRNA(Tyr) ligase (AMP-forming), EC 6.1.1.1
   H(+) + diphosphate(3-) + AMP + L-tyrosyl-tRNA(Tyr) <-> ATP + L-tyrosine zwitterion + tRNA(Tyr)  (intracellular)
   Genes: MHO_2630 or MetaCyc_GBZD_288_MONOMER

26. L-proline:tRNA(Pro) ligase (AMP-forming), EC 6.1.1.15
   H(+) + diphosphate(3-) + AMP + L-prolyl-tRNA(Pro) <-> L-proline + ATP + tRNA(Pro)  (intracellular)
   Genes: MHO_4160 or MetaCyc_GBZD_457_MONOMER